Biotin metabolism in Staphylococcus aureus subsp aureus VRS7
Subsystem of AGORA2 Staphylococcus aureus subsp aureus VRS7, a genome-scale metabolic model of Staphylococcus aureus subsp aureus VRS7, version 2.01. It holds 4 reactions and 5 genes.

1. 8-amino-7-oxononanoate synthase (AOXSr), EC 2.3.1.47
   L-alanine + H+ + Pimeloyl-CoA <-> 8-Amino-7-oxononanoate + CO2 + CoA  (cytosol)

2. adenosylmethionine-8-amino-7-oxononanoate transaminase (AMAOTr), EC 2.6.1.62
   8-Amino-7-oxononanoate + S-Adenosyl-L-methionine <-> S-Adenosyl-4-methylthio-2-oxobutanoate + 7,8-Diaminononanoate  (cytosol)
   Genes: 1116220.3.2334.peg

3. biotin-carboxyl-carrier-protein:carbon-dioxide ligase (ADP-forming) (BTNCLi)
   Holocarboxylase (biotin covalent bound to Lys residue of apoC) + ATP + Bicarbonate -> ADP + Carboxybiotin-carboxyl-carrier protein + H+ + phosphate  (cytosol)
   Genes: unknown gene and MQM_RS12465 and MQM_RS12060 and MQM_RS12460

4. Biotin synthase (BTS4), EC 2.8.1.6
   S-Adenosyl-L-methionine + Dethiobiotin + Sulfur -> Biotin + 5-Deoxyadenosine + H+ + L-methionine  (cytosol)
   Genes: 1116220.3.2333.peg

Genes: 1116220.3.2334.peg, MQM_RS12465, MQM_RS12060, MQM_RS12460, 1116220.3.2333.peg